seed:TCA Cycle/AcetylCoA and Oxaloacetate to Oxoglutarate in Escherichia coli K-12
Subsystem of Escherichia coli str. K-12 substr. MG1655 (brsynth/rpExtractSink), a genome-scale metabolic model of Escherichia coli K-12. It holds 7 reactions and 10 genes.
The model file names no subsystems; reactions are grouped by the subsystem or pathway that their identifiers have in BiGG, VMH, KEGG or MetaCyc, so a group may be only a fragment of its pathway.

- H(+) + NADH + oxaloacetate <-> NAD(+) + (S)-malate in the cytoplasm. R29CE564 (EC 1.1.1.299, 1.1.1.37), encoded by MDH_ECOLI.
- 1-pyrroline-5-carboxylate + 2 H2O + NAD(+) -> H(+) + NADH + L-glutamate in the cytoplasm. R65B6F499 (EC 1.5.1.12), encoded by PUTA_ECOLI.
- H2O + fumarate <-> (S)-malate in the cytoplasm. RED78552D (EC 4.2.1.2), encoded by FUMA_ECOLI or FUMB_ECOLI or FUMC_ECOLI.
- CoA + succinate + ATP <-> ADP + phosphate + succinyl-CoA in the cytoplasm. RA3DDFF9E (EC 6.2.1.5), encoded by SUCC_ECOLI and SUCD_ECOLI.
- H2O + acetyl-CoA + oxaloacetate -> H(+) + CoA + citrate in the cytoplasm. RFA5C4F15 (EC 2.3.3.1, 2.3.3.16, 2.3.3.3), encoded by CISY_ECOLI.
- citrate <-> H2O + cis-aconitate in the cytoplasm. RCB2584A5 (EC 4.2.1.3), encoded by ACNA_ECOLI or ACNB_ECOLI.
- H2O + cis-aconitate <-> isocitrate in the cytoplasm. R79C39036 (EC 4.2.1.3), encoded by ACNA_ECOLI or ACNB_ECOLI.

Genes: MDH_ECOLI, PUTA_ECOLI, ACNA_ECOLI, ACNB_ECOLI, SUCC_ECOLI, SUCD_ECOLI, FUMA_ECOLI, FUMB_ECOLI, FUMC_ECOLI, CISY_ECOLI